One subsystem of bin_31_metaspades (gzampieri/coco_paper), a genome-scale metabolic model of an organism or community that the file does not name: 14 reactions and 13 genes.
The model file names no subsystems; reactions are grouped by the subsystem or pathway that their identifiers have in BiGG, VMH, KEGG or MetaCyc, so a group may be only a fragment of its pathway.

- L-Aspartate + ATP <-> 4-Phospho-L-aspartate + ADP in the cytosol. Aspartate kinase (EC 2.7.2.4), encoded by bin_31_metaspades__13_30 or bin_31_metaspades__1_35.
- L-Aspartate 4-semialdehyde + NADP+ + Phosphate <-> 4-Phospho-L-aspartate + H+ + NADPH in the cytosol. Aspartate-semialdehyde dehydrogenase (EC 1.2.1.11), encoded by bin_31_metaspades__1_34.
- L-Allo-threonine + NADP+ <-> L-2-Amino-3-oxobutanoate + H+ + NADPH in the cytosol. L-allo-threonine dehydrogenase (EC 1.1.1.381), no gene assigned.
- L-Homoserine + NADP+ <-> L-Aspartate 4-semialdehyde + H+ + NADPH in the cytosol. Homoserine dehydrogenase (NADPH) (EC 1.1.1.3), encoded by bin_31_metaspades__12_45.
- L-Aspartate 4-semialdehyde + Pyruvate -> 2,3-Dihydrodipicolinate + H+ + 2 H2O in the cytosol. Dihydrodipicolinate synthase, encoded by bin_31_metaspades__1_36.
- 2,3-Dihydrodipicolinate + H+ + NADPH -> NADP+ + 2,3,4,5-Tetrahydrodipicolinate in the cytosol. Dihydrodipicolinate reductase (NADPH) (EC 1.3.1.26), encoded by bin_31_metaspades__1_32.
- H2O + Succinyl-CoA + 2,3,4,5-Tetrahydrodipicolinate -> CoA + N-Succinyl-2-L-amino-6-oxoheptanedioate in the cytosol. Tetrahydrodipicolinate succinylase (EC 2.3.1.117), no gene assigned.
- 2-Oxoglutarate + N-Succinyl-LL-2,6-diaminoheptanedioate <-> L-Glutamate + N-Succinyl-2-L-amino-6-oxoheptanedioate in the cytosol. Succinyldiaminopimelate transaminase (EC 2.6.1.17), no gene assigned.
- ATP + L-Homoserine -> ADP + H+ + O-Phospho-L-homoserine in the cytosol. Homoserine kinase (EC 2.7.1.39), encoded by bin_31_metaspades__4_18.
- H2O + O-Phospho-L-homoserine -> Phosphate + L-Threonine in the cytosol. Threonine synthase (EC 4.2.3.1), encoded by bin_31_metaspades__70_6.
- H2O + N-Succinyl-LL-2,6-diaminoheptanedioate -> LL-2,6-Diaminoheptanedioate + Succinate in the cytosol. Succinyl-diaminopimelate desuccinylase (EC 3.5.1.18), no gene assigned.
- LL-2,6-Diaminoheptanedioate <-> Meso-2,6-Diaminoheptanedioate in the cytosol. Diaminopimelate epimerase (EC 5.1.1.7), encoded by bin_31_metaspades__128_1 or bin_31_metaspades__187_4.
- Meso-2,6-Diaminoheptanedioate + H+ -> CO2 + L-Lysine in the cytosol. Diaminopimelate decarboxylase (EC 4.1.1.20), encoded by bin_31_metaspades__19_35 or bin_31_metaspades__7_25.
- H+ + L-Lysine -> 1,5-Diaminopentane + CO2 in the cytosol. Lysine decarboxylase (EC 4.1.1.18), encoded by bin_31_metaspades__27_16.

Genes: bin_31_metaspades__1_34, bin_31_metaspades__13_30, bin_31_metaspades__1_35, bin_31_metaspades__19_35, bin_31_metaspades__7_25, bin_31_metaspades__128_1, bin_31_metaspades__187_4, bin_31_metaspades__1_32, bin_31_metaspades__1_36, bin_31_metaspades__12_45, bin_31_metaspades__4_18, bin_31_metaspades__27_16, bin_31_metaspades__70_6

Subsystem: Threonine and Lysine Metabolism